Transport reactions in Homo sapiens (part 8 of 22)
Subsystem of blankName (saracardoso/Metabolic_Models), a genome-scale metabolic model of Homo sapiens. It holds 4034 reactions and 586 genes.

- histidine [mitochondria] + H+ [inner mitochondria] → H+ [mitochondria] + histidine [cytosol]. MAR06326, encoded by SLC25A2. PMID 14598172, 8132483. MetaNetX MNXR100647. Closed in the default model.
- H+ [cytosol] + histidine [extracellular] + Na+ [extracellular] → H+ [extracellular] + histidine [cytosol] + Na+ [cytosol]. MAR06384, encoded by SLC38A5 or SLC38A2 or SLC6A14. PMID 12845534. MetaNetX MNXR100646. Closed in the default model.
- chloride [extracellular] + histidine [extracellular] + 2 Na+ [extracellular] → chloride [cytosol] + histidine [cytosol] + 2 Na+ [cytosol]. MAR09593, encoded by SLC6A9 or SLC6A14. Closed in the default model.
- sarcosine [cytosol] ⇌ sarcosine [extracellular]. MAR04982, no gene assigned. PMID 11004451, 4684694, 5096515, 7388024. MetaNetX MNXR104273.
- sarcosine [cytosol] ⇌ sarcosine [mitochondria]. MAR08731, no gene assigned. MetaNetX MNXR104273.
- sarcosine [cytosol] → sarcosine [peroxisome]. MAR03850, no gene assigned. Closed in the default model.
- glutamine [cytosol] + H+ [inner mitochondria] → glutamine [mitochondria] + H+ [mitochondria]. MAR05101, no gene assigned. PMID 11004451, 2015813. MetaNetX MNXR100259. Closed in the default model.
- glutamine [mitochondria] + H+ [inner mitochondria] → glutamine [cytosol] + H+ [mitochondria]. MAR05102, no gene assigned. MetaNetX MNXR100259. Closed in the default model.
- glutamine [cytosol] → glutamine [mitochondria]. L-Glutamine Transport via Electroneutral Transporter, no gene assigned. MetaNetX MNXR100259.
- glutamine [extracellular] + H+ [cytosol] + Na+ [extracellular] → glutamine [cytosol] + H+ [extracellular] + Na+ [cytosol]. MAR06380, encoded by SLC38A5 or SLC38A1 or SLC38A2 or SLC38A4 or SLC6A14. PMID 12845534. MetaNetX MNXR100261. Closed in the default model.
- chloride [extracellular] + glutamine [extracellular] + 2 Na+ [extracellular] → chloride [cytosol] + glutamine [cytosol] + 2 Na+ [cytosol]. Transport of L-Glutamine by Atb0 Transporter, encoded by SLC6A14. PMID 18195088. MetaNetX MNXR100248. Closed in the default model.
- chloride [extracellular] + glutamine [extracellular] + Na+ [extracellular] → chloride [cytosol] + glutamine [cytosol] + Na+ [cytosol]. Glutamine Transport by B0At3, encoded by CLTRN and SLC6A18. Closed in the default model.
- cysteine [extracellular] + Na+ [extracellular] → cysteine [cytosol] + Na+ [cytosol]. MAR06377, encoded by SLC6A15 or SLC1A5 or SLC1A4 or SLC38A4 or SLC6A19 or SLC6A14. PMID 12845534, 10823827, 11452978, 15632147. MetaNetX MNXR97028. Closed in the default model.
- chloride [extracellular] + cysteine [extracellular] + 2 Na+ [extracellular] → chloride [cytosol] + cysteine [cytosol] + 2 Na+ [cytosol]. MAR09599, encoded by SLC6A9 or SLC6A14. Closed in the default model.
- chloride [extracellular] + cysteine [extracellular] + Na+ [extracellular] → chloride [cytosol] + cysteine [cytosol] + Na+ [cytosol]. Cysteine Transport by B0At3, encoded by CLTRN and SLC6A18. Closed in the default model.
- putrescine [extracellular] ⇌ putrescine [cytosol]. Diffusion of Putriscine into the Endothelial Cells, no gene assigned. PMID 9505881, 11564949. MetaNetX MNXR103339.
- putrescine [cytosol] ⇌ putrescine [mitochondria]. MAR04959, no gene assigned. PMID 1526979. MetaNetX MNXR103339.
- alanine [extracellular] + Na+ [extracellular] + trans-4-hydroxy-L-proline [cytosol] → alanine [cytosol] + Na+ [cytosol] + trans-4-hydroxy-L-proline [extracellular]. Transport of Hydroxy-Proline, encoded by SLC1A4. PMID 14502423, 17475673. MetaNetX MNXR95021. Closed in the default model.
- chloride [extracellular] + 2 Na+ [extracellular] + trans-4-hydroxy-L-proline [extracellular] → chloride [cytosol] + 2 Na+ [cytosol] + trans-4-hydroxy-L-proline [cytosol]. Transport of L-Oh-Proline by the Apical Imino Amino Acid Transporters in Kidney And Intestine, encoded by CLTRN and SLC6A20. PMID 19657969, 15632147, 18195088, 18400692, 19184091. MetaNetX MNXR95046. Closed in the default model.
- trans-4-hydroxy-L-proline [extracellular] ⇌ trans-4-hydroxy-L-proline [mitochondria]. Transport of Trans-4-Hydroxy-L-Proline, no gene assigned. MetaNetX MNXR95022.
- alanine [extracellular] + chloride [extracellular] + Na+ [extracellular] → alanine [cytosol] + chloride [cytosol] + Na+ [cytosol]. Alanine Transport by B0At3, encoded by CLTRN and SLC6A18. Closed in the default model.
- beta-alanine [extracellular] + chloride [extracellular] + 2 Na+ [extracellular] → beta-alanine [cytosol] + chloride [cytosol] + 2 Na+ [cytosol]. MAR09601, encoded by SLC6A6 or SLC6A9 or SLC6A14. Closed in the default model.
- ATP [cytosol] + 3 beta-alanine [cytosol] + H2O [cytosol] → ADP [cytosol] + 3 beta-alanine [extracellular] + H+ [cytosol] + Pi [cytosol]. MAR07736, encoded by SLC32A1. MetaNetX MNXR96211.
- beta-alanine [extracellular] → beta-alanine [cytosol]. MAR04952, no gene assigned. PMID 10721894, 11787643, 12269802, 12504794, 16955229, 17401668, 18599538, 3132542, 487087, 551321, 6418146, 7731061, 8010975, 8382624, 8654117, 8899554, 911815, 917262. MetaNetX MNXR95682. Closed in the default model.
- beta-alanine [cytosol] ⇌ beta-alanine [mitochondria]. MAR04953, no gene assigned. PMID 10721894, 11787643, 12269802, 12504794, 16955229, 17401668, 18599538, 3132542, 487087, 551321, 6418146, 7731061, 8010975, 8382624, 8654117, 8899554, 911815, 917262. MetaNetX MNXR95682.
- ATP [cytosol] + beta-alanine [cytosol] + H2O [cytosol] → ADP [cytosol] + beta-alanine [extracellular] + H+ [cytosol] + Pi [cytosol]. B-Alanine Secretion via Secretory Vesicle (ATP Driven) (EC 2.3.1.65), encoded by SLC32A1. PMID 12750892, 15383652. MetaNetX MNXR96211. Closed in the default model.
- beta-alanine [extracellular] + 2 chloride [extracellular] + 3 Na+ [extracellular] → beta-alanine [cytosol] + 2 chloride [cytosol] + 3 Na+ [cytosol]. MAR09602, encoded by SLC6A12. Closed in the default model.
- beta-alanine [extracellular] + H+ [extracellular] → beta-alanine [cytosol] + H+ [cytosol]. Transport of Beta Alanine by Pat1 in Renal And Intestinal Cells, encoded by SLC36A1. PMID 17123464, 18400692, 11390972, 15345686, 18195088. Rhea 29461, 29459; MetaNetX MNXR96212. Closed in the default model.
- betaine [extracellular] + 2 chloride [extracellular] + 3 Na+ [extracellular] → betaine [cytosol] + 2 chloride [cytosol] + 3 Na+ [cytosol]. MAR09603, encoded by SLC6A12. Closed in the default model.
- 4-aminobutyrate [extracellular] + 2 chloride [extracellular] + 3 Na+ [extracellular] → 4-aminobutyrate [cytosol] + 2 chloride [cytosol] + 3 Na+ [cytosol]. MAR09604, encoded by SLC6A12. Closed in the default model.
- 3 4-aminobutyrate [cytosol] + ATP [cytosol] + H2O [cytosol] → 3 4-aminobutyrate [extracellular] + ADP [cytosol] + H+ [cytosol] + Pi [cytosol]. MAR07738, encoded by SLC32A1. MetaNetX MNXR99916.
- 4-aminobutyrate [extracellular] + 2 Na+ [extracellular] → 4-aminobutyrate [cytosol] + 2 Na+ [cytosol]. MAR04691, encoded by SLC6A13 or SLC6A12 or SLC6A11 or SLC6A1. Closed in the default model.
- 4-aminobutyrate [cytosol] ⇌ 4-aminobutyrate [mitochondria]. MAR04692, no gene assigned. MetaNetX MNXR94993.
- 4-aminobutyrate [cytosol] + ATP [cytosol] + H2O [cytosol] → 4-aminobutyrate [extracellular] + ADP [cytosol] + H+ [cytosol] + Pi [cytosol]. GABA Secretion via Secretory Vesicle (ATP Driven), encoded by SLC32A1. PMID 12750892, 15383652. MetaNetX MNXR99916. Closed in the default model.
- 4-aminobutyrate [extracellular] + H+ [extracellular] → 4-aminobutyrate [cytosol] + H+ [cytosol]. MAR08354, encoded by SLC36A1. MetaNetX MNXR94994. Closed in the default model.
- 4-aminobutyrate [extracellular] + chloride [extracellular] + 2 Na+ [extracellular] → 4-aminobutyrate [cytosol] + chloride [cytosol] + 2 Na+ [cytosol]. MAR09613, encoded by SLC6A13 or SLC6A11 or SLC6A1. Closed in the default model.
- 4-aminobutyrate [extracellular] + chloride [extracellular] + Na+ [extracellular] → 4-aminobutyrate [cytosol] + chloride [cytosol] + Na+ [cytosol]. GABA Transport by Bgt, encoded by SLC6A12. Closed in the default model.
- chloride [extracellular] + choline [extracellular] + Na+ [extracellular] → chloride [cytosol] + choline [cytosol] + Na+ [cytosol]. MAR09620, encoded by SLC5A7. Closed in the default model.
- choline [cytosol] ⇌ choline [extracellular]. MAR04954, encoded by SLC44A1 or SLC22A2 or SLC44A2 or SLC44A5 or SLC44A3 or SLC22A1 or SLC22A5 or SLC44A4. PMID 16636297, 18632827, 8707261. Rhea 32754, 32751; MetaNetX MNXR96693.
- choline [extracellular] + Na+ [extracellular] → choline [cytosol] + Na+ [cytosol]. MAR07734, encoded by SLC5A7. MetaNetX MNXR96707. Closed in the default model.
- choline [cytosol] ⇌ choline [mitochondria]. MAR08657, no gene assigned. Rhea 32754, 32751; MetaNetX MNXR96694.
- choline [cytosol] → choline [nucleus]. MAR08361, no gene assigned. Rhea 32754, 32751; MetaNetX MNXR96693. Closed in the default model.
- choline [cytosol] → choline [Golgi apparatus]. MAR08524, no gene assigned. Rhea 32754, 32751; MetaNetX MNXR96693. Closed in the default model.
- choline [cytosol] → choline [endoplasmic reticulum]. MAR08526, no gene assigned. Rhea 32754, 32751; MetaNetX MNXR96693. Closed in the default model.
- 2 chloride [extracellular] + H2O [cytosol] → 2 chloride [cytosol] + H2O [extracellular]. Chloride Transport via Hydroxide Antiport (2:1) (EC 2.7.3.2), encoded by SLC26A6. PMID 12759755. MetaNetX MNXR96768. Closed in the default model.
- chloride [extracellular] + Na+ [extracellular] + taurine [extracellular] → chloride [cytosol] + Na+ [cytosol] + taurine [cytosol]. Neurotransmitter:Sodium Symporter (Nss) Tcdb:2.A.22.3.3 (EC 2.3.1.86), encoded by SLC6A6. PMID 12719981.
- taurine [cytosol] ⇌ taurine [peroxisome]. MAR04986, encoded by SLC6A6. MetaNetX MNXR104733.
- Na+ [cytosol] + taurine [cytosol] ⇌ Na+ [peroxisome] + taurine [peroxisome]. MAR05452, encoded by SLC6A6. MetaNetX MNXR104735.
- taurine [cytosol] → taurine [extracellular]. Secretion of Taurine, no gene assigned. PMID 14992263. MetaNetX MNXR104733.
- 2 Na+ [extracellular] + taurine [extracellular] → 2 Na+ [cytosol] + taurine [cytosol]. MAR05451, encoded by SLC6A6.
- H+ [extracellular] + taurine [extracellular] → H+ [cytosol] + taurine [cytosol]. Transport of Taurine by Pat1, encoded by SLC36A1. PMID 19074966, 18195088, 18400692, 15345686, 17123464, 11416204. MetaNetX MNXR104731. Closed in the default model.
- chloride [extracellular] + 2 Na+ [extracellular] + guanidinoacetate [extracellular] → chloride [cytosol] + guanidinoacetate [cytosol] + 2 Na+ [cytosol]. Transport of Guanidinoacetic Acid, no gene assigned. Closed in the default model.
- guanidinoacetate [extracellular] ⇌ guanidinoacetate [cytosol]. Transport of Guanidinoacetic Acid, no gene assigned.
- chloride [extracellular] + 2 Na+ [extracellular] + 3-ureidopropionate [extracellular] → 3-ureidopropionate [cytosol] + chloride [cytosol] + 2 Na+ [cytosol]. Transport of 3-Ureidopropionate, no gene assigned. Closed in the default model.
- chloride [extracellular] + L-carnitine [extracellular] + 2 Na+ [extracellular] → chloride [cytosol] + L-carnitine [cytosol] + 2 Na+ [cytosol]. Carnitine Transport by Atb0, encoded by SLC6A14. Closed in the default model.
- L-carnitine [cytosol] → L-carnitine [extracellular]. MAR08676, encoded by SLC22A4 or SLC22A5. MetaNetX MNXR96910. Closed in the default model.
- L-carnitine [extracellular] + Na+ [extracellular] → L-carnitine [cytosol] + Na+ [cytosol]. MAR08677, encoded by SLC22A16 or SLC22A15 or SLC22A5. MetaNetX MNXR96433. Closed in the default model.
- butyryl-CoA [mitochondria] + L-carnitine [cytosol] ⇌ butyryl-CoA [cytosol] + L-carnitine [mitochondria]. MAR00158, encoded by ELOVL5 or AGPAT4 or PNPLA3 or TAFAZZIN or LPCAT3 or LPGAT1 or MBOAT7 or ESCO1 or MBOAT2 or EGFR or OXSM or AGPAT3 or SLC33A1 or ELOVL6 or ESCO2 or LPCAT4 or HYAL3 or ELOVL2. PMID 14598172, 6361812, 8132483. MetaNetX MNXR105470.
- butyryl-CoA [cytosol] → butyryl-CoA [mitochondria]. MAR00157, no gene assigned. Closed in the default model.
- L-carnitine [mitochondria] + palmitolate [cytosol] → L-carnitine [cytosol] + palmitolate [mitochondria]. Transport of Hexadecenoate (N-C16:1) via Carnitine Antiport, Mitochondrial (EC 2.7.1.91), no gene assigned. PMID 22041191. Closed in the default model.
- L-carnitine [cytosol] → L-carnitine [mitochondria]. MAR02590, encoded by SLC25A20 or SLC22A5. PMID 10460205, 1296165, 16288981, 17466261, 2199597, 6219439, 6361812, 8353366. MetaNetX MNXR95412. Closed in the default model.
- L-carnitine [cytosol] → L-carnitine [peroxisome]. MAR03026, encoded by SLC22A5. PMID 10460205, 1296165, 16288981, 17466261, 2199597, 6219439, 6361812, 8353366. Closed in the default model.
- L-carnitine [cytosol] + L-palmitoylcarnitine [peroxisome] ⇌ L-carnitine [peroxisome] + L-palmitoylcarnitine [cytosol]. Facilitated Diffusion, no gene assigned. PMID 14598172, 1735445, 18406340, 1988962, 2351134, 2355017, 6361812, 7892212, 8132483. MetaNetX MNXR105417.
- butyryl-CoA + L-carnitine ⇌ CoA + O-butanoylcarnitine in the peroxisome. Esterification of Butyrylcoa to Butyrylcarnitine for Transport, encoded by CROT. PMID 11356164, 15492013.
- O-butanoylcarnitine [peroxisome] ⇌ O-butanoylcarnitine [cytosol]. Transport of Bytyrylcarnitine from Peroxisomes, encoded by SLC25A20. PMID 11257506.
- O-butanoylcarnitine [cytosol] ⇌ O-butanoylcarnitine [mitochondria]. Transport of Bytyrylcarnitine into Mitochondrial Matrix, encoded by SLC25A20. PMID 11257506. MetaNetX MNXR96415.
- O-butanoylcarnitine [extracellular] ⇌ O-butanoylcarnitine [cytosol]. Transport of Butyryl Carnitine, no gene assigned.
- hexanoyl-CoA + L-carnitine ⇌ CoA + Hexanoyl Carnitine in the peroxisome. Esterification of Of Hexanoylcoa for Transport into Cytosol, encoded by CROT. PMID 15492013.
- Hexanoyl Carnitine [peroxisome] ⇌ Hexanoyl Carnitine [cytosol]. Transport of Hexanoylcarnitine into Cytosol, encoded by SLC25A20. PMID 11257506.
- Hexanoyl Carnitine [extracellular] ⇌ Hexanoyl Carnitine [cytosol]. Transport of Hexanoyl Carnitine, no gene assigned.
- L-palmitoylcarnitine [cytosol] + Na+ [cytosol] → Na+ [extracellular] + L-palmitoylcarnitine [extracellular]. Transport of L-Palmitoylcarnitine, encoded by SLC22A5. Closed in the default model.
- L-palmitoylcarnitine [extracellular] ⇌ L-palmitoylcarnitine [cytosol]. Transport of L-Palmitoylcarnitine, no gene assigned.
- L-carnitine [cytosol] ⇌ L-carnitine [endoplasmic reticulum]. MAR02777, encoded by SLC22A5. PMID 10460205, 1296165, 16288981, 17466261, 2199597, 6219439, 6361812, 8353366. MetaNetX MNXR96906.
- arachidonate [cytosol] + L-carnitine [endoplasmic reticulum] → arachidonate [endoplasmic reticulum] + L-carnitine [cytosol]. Utilized Transport, no gene assigned. PMID 17466261. MetaNetX MNXR106317. Closed in the default model.
- arachidonate [cytosol] ⇌ arachidonate [endoplasmic reticulum]. Intracellular Transport, no gene assigned. MetaNetX MNXR95918.
- H+ [extracellular] + L-carnitine [cytosol] → H+ [cytosol] + L-carnitine [extracellular]. L-Carnitine Outward Transport (H+ Antiport), encoded by SLC22A4. PMID 12883891. MetaNetX MNXR96910.
- L-carnitine [extracellular] + palmitolate [cytosol] ⇌ L-carnitine [cytosol] + palmitolate [extracellular]. Transport of Hexadecenoate (N-C16:1) via Carnitine Antiport (EC 2.7.8.27), no gene assigned. PMID 22041191.
- L-carnitine [cytosol] + linoleic-carnitine [peroxisome] → L-carnitine [peroxisome] + linoleic-carnitine [cytosol]. Facilitated Diffusion, no gene assigned. PMID 14598172, 1735445, 18406340, 1988962, 2351134, 2355017, 6361812, 7892212, 8132483. MetaNetX MNXR105419.
- linoleic-carnitine [cytosol] + Na+ [cytosol] ⇌ Na+ [extracellular] + linoleic-carnitine [extracellular]. Transport of Linoleyl Carnitine, Sodium Symport (EC 3.1.1.4), no gene assigned.
- linoleic-carnitine [extracellular] → linoleic-carnitine [cytosol]. Transport of Linoleyl Carnitine, no gene assigned. Closed in the default model.
- linoleic-carnitine [cytosol] → linoleic-carnitine [extracellular]. Transport of Linoleyl Carnitine, Diffusion, no gene assigned. Closed in the default model.
- L-carnitine [cytosol] + arachidonyl-carnitine [peroxisome] → arachidonyl-carnitine [cytosol] + L-carnitine [peroxisome]. Facilitated Diffusion, no gene assigned. PMID 14598172, 1735445, 18406340, 1988962, 2351134, 2355017, 6361812, 7892212, 8132483. MetaNetX MNXR105421.
- L-carnitine [endoplasmic reticulum] + palmitate [cytosol] ⇌ L-carnitine [cytosol] + palmitate [endoplasmic reticulum]. Utilized Transport, no gene assigned. PMID 17466261. MetaNetX MNXR106318.
- L-carnitine [endoplasmic reticulum] + oleate [cytosol] ⇌ L-carnitine [cytosol] + oleate [endoplasmic reticulum]. Utilized Transport, no gene assigned. PMID 17466261. MetaNetX MNXR106319.
- L-carnitine [endoplasmic reticulum] + stearidonic acid [cytosol] ⇌ L-carnitine [cytosol] + stearidonic acid [endoplasmic reticulum]. Utilized Transport, no gene assigned. PMID 17466261. MetaNetX MNXR106320.
- gamma-linolenate [endoplasmic reticulum] + L-carnitine [cytosol] → gamma-linolenate [cytosol] + L-carnitine [endoplasmic reticulum]. Utilized Transport, no gene assigned. PMID 17466261. MetaNetX MNXR106322. Closed in the default model.
- ATP [cytosol] + gamma-linolenate [cytosol] + H2O [cytosol] → ADP [cytosol] + gamma-linolenate [extracellular] + H+ [cytosol] + Pi [cytosol]. MAR00403, encoded by ABCA1. PMID 16858612. MetaNetX MNXR105492.
- 0.0001 (10Z)-heptadecenoic acid + 0.0023 (11Z,14Z)-eicosadienoic acid + 0.0003 (11Z,14Z,17Z)-eicosatrienoic acid + 0.0002 (13Z)-eicosenoic acid + 0.003 (13Z)-octadecenoic acid + 0.0001 (13Z,16Z)-docosadienoic acid + 0.0001 (4Z,7Z,10Z,13Z,16Z)-DPA + 0.0001 (6Z,9Z)-octadecadienoic acid + 0.0001 (6Z,9Z,12Z,15Z,18Z)-TPA + 0.0001 (6Z,9Z,12Z,15Z,18Z,21Z)-THA + 0.0001 (7Z)-octadecenoic acid + 0.0004 (7Z)-tetradecenoic acid + 0.0023 (9E)-tetradecenoic acid + 0.0001 (9Z,12Z,15Z,18Z)-TTA + 0.0001 (9Z,12Z,15Z,18Z,21Z)-TPA + 0.0001 10,13,16,19-docosatetraenoic acid + 0.0001 10,13,16-docosatriynoic acid + 0.0001 12,15,18,21-tetracosatetraenoic acid + 0.0001 13,16,19-docosatrienoic acid + 0.0045 7-palmitoleic acid + 0.0002 8,11-eicosadienoic acid + 0.001 9-eicosenoic acid + 0.0037 9-heptadecylenic acid + 0.0008 adrenic acid + 0.0051 arachidonate + 0.0002 behenic acid + 0.0001 cerotic acid + 0.0001 cis-cetoleic acid + 0.0002 cis-erucic acid + 0.0046 cis-gondoic acid + 0.0204 cis-vaccenic acid + 0.0012 DHA + 0.0021 dihomo-gamma-linolenate + 0.0009 DPA + 0.0009 eicosanoate + 0.0001 elaidate + 0.0009 EPA + 0.0005 gamma-linolenate + 0.0001 henicosanoic acid + 0.0061 lauric acid + 0.0001 lignocerate + 0.1573 linoleate + 0.0073 linolenate + 0.0001 margaric acid + 0.0001 mead acid + 0.035 myristic acid + 0.0001 nervonic acid + 0.0001 nonadecylic acid + 0.383 oleate + 0.0004 omega-3-arachidonic acid + 0.2478 palmitate + 0.0395 palmitolate + 0.0039 pentadecylic acid + 0.0001 physeteric acid + 0.0613 stearate + 0.0001 stearidonic acid + 0.0001 tricosanoic acid + 0.0001 tridecylic acid + 0.0001 ximenic acid → NEFA blood pool out in the extracellular. MAR00016, no gene assigned. Closed in the default model.
- gamma-linolenate [extracellular] → gamma-linolenate [cytosol]. MAR00400, encoded by SLC27A6 or FABP3 or SLC27A1 or CD36 or SLC27A3 or FABP2 or FABP1 or FABP7 or FABP5 or SLC27A4 or FABP6 or FABP4 or FABP12 or FABP9. PMID 12883891, 12856180, 11023036, 1554704, 18021224, 4553030, 793184, 8725559, 8781017, 12739169. MetaNetX MNXR101114. Closed in the default model.
- L-carnitine [endoplasmic reticulum] + linoleate [cytosol] → L-carnitine [cytosol] + linoleate [endoplasmic reticulum]. Utilized Transport, no gene assigned. PMID 17466261. MetaNetX MNXR106321. Closed in the default model.
- L-carnitine [cytosol] + linolenate [endoplasmic reticulum] → L-carnitine [endoplasmic reticulum] + linolenate [cytosol]. Utilized Transport, no gene assigned. PMID 17466261. MetaNetX MNXR106323. Closed in the default model.
- L-carnitine [endoplasmic reticulum] + palmitolate [cytosol] → L-carnitine [cytosol] + palmitolate [endoplasmic reticulum]. Utilized Transport, no gene assigned. PMID 17466261. MetaNetX MNXR106324. Closed in the default model.
- dihomo-gamma-linolenate [endoplasmic reticulum] + L-carnitine [cytosol] → dihomo-gamma-linolenate [cytosol] + L-carnitine [endoplasmic reticulum]. Utilized Transport, no gene assigned. PMID 17466261. MetaNetX MNXR106325. Closed in the default model.
- ATP [cytosol] + dihomo-gamma-linolenate [cytosol] + H2O [cytosol] → ADP [cytosol] + dihomo-gamma-linolenate [extracellular] + H+ [cytosol] + Pi [cytosol]. MAR00407, encoded by ABCA1. PMID 16858612. MetaNetX MNXR105496. Closed in the default model.
- dihomo-gamma-linolenate [extracellular] → dihomo-gamma-linolenate [cytosol]. MAR00404, encoded by SLC27A6 or FABP3 or SLC27A1 or CD36 or SLC27A3 or FABP2 or FABP1 or FABP7 or FABP5 or SLC27A4 or FABP6 or FABP4 or FABP12 or FABP9. PMID 12856180, 12883891, 11023036, 1554704, 18021224, 4553030, 793184, 8725559, 8781017, 12739169.
- ATP [cytosol] + H2O [cytosol] + linolenate [cytosol] → ADP [cytosol] + H+ [cytosol] + linolenate [extracellular] + Pi [cytosol]. MAR00351, encoded by ABCA1. PMID 16858612. MetaNetX MNXR105493. Closed in the default model.
- linolenate [extracellular] → linolenate [cytosol]. MAR00348, encoded by SLC27A6 or FABP3 or SLC27A1 or CD36 or SLC27A3 or FABP2 or FABP1 or FABP7 or FABP5 or SLC27A4 or FABP6 or FABP4 or FABP12 or FABP9. PMID 12883891, 12856180, 11023036, 1554704, 18021224, 4553030, 793184, 8725559, 8781017, 12739169. MetaNetX MNXR101110.
- 2 oleate [cytosol] ⇌ 2 oleate [endoplasmic reticulum]. Transport of Octadecenoyl Coeznyme A into the Enterocytes, encoded by FABP1. PMID 9555061, 18511927, 9054409, 9082452, 19019918. MetaNetX MNXR102145.
- palmitate [endoplasmic reticulum] → palmitate [cytosol]. Palmitate Er Export, no gene assigned. MetaNetX MNXR99101. Closed in the default model.
- ATP [cytosol] + H2O [cytosol] + palmitate [cytosol] → ADP [cytosol] + H+ [cytosol] + palmitate [extracellular] + Pi [cytosol]. MAR00224, encoded by ABCA1. PMID 16858612. MetaNetX MNXR105487. Closed in the default model.
- palmitate [extracellular] → palmitate [cytosol]. MAR00216, encoded by SLC27A6 or FABP3 or SLC27A1 or CD36 or SLC27A3 or FABP2 or FABP1 or FABP7 or FABP5 or SLC27A4 or FABP6 or FABP4 or FABP12 or FABP9. PMID 12883891, 12856180, 11023036, 1554704, 18021224, 4553030, 793184, 8725559, 8781017, 12739169. MetaNetX MNXR99101. Closed in the default model.
- ATP [cytosol] + H2O [cytosol] + palmitate [cytosol] → ADP [cytosol] + H+ [cytosol] + palmitate [peroxisome] + Pi [cytosol]. ATP-Binding Cassette (ABC) Tcdb:3.A.1.203.3, encoded by ABCD1. PMID 18619829. MetaNetX MNXR105487. Closed in the default model.
- palmitate [peroxisome] → palmitate [cytosol]. MAR09678, no gene assigned. Closed in the default model.
- Na+ [extracellular] + palmitate [extracellular] → Na+ [cytosol] + palmitate [cytosol]. MAR08939 (EC 6.2.1.-), encoded by SLC27A6 or SLC27A1 or SLC27A3 or SLC27A4. MetaNetX MNXR99452. Closed in the default model.
- ATP [cytosol] + CoA [cytosol] + palmitate [extracellular] → AMP [cytosol] + palmitoyl-CoA [cytosol] + PPi [cytosol]. Transport of Hexadecanoate, encoded by SLC27A4. PMID 10518211, 20086080, 12856180, 26635907. MetaNetX MNXR102341.
- ATP [cytosol] + H2O [cytosol] + palmitoyl-CoA [cytosol] → ADP [cytosol] + H+ [cytosol] + palmitoyl-CoA [peroxisome] + Pi [cytosol]. MAR03011, encoded by IDH3G or PDZD4 or ABCD1 or SLC6A8 or PNCK or DUSP9 or SSR4 or SRPK3 or BCAP31 or PLXNB3 or L1CAM. PMID 18619829. Closed in the default model.
- palmitoyl-CoA [cytosol] → palmitoyl-CoA [peroxisome]. Fatty Acid Intracellular Transport, no gene assigned. MetaNetX MNXR103046. Closed in the default model.
- 2 palmitoyl-CoA [cytosol] ⇌ 2 palmitoyl-CoA [endoplasmic reticulum]. Transport of Palmitoyl Coenzyme A, encoded by FABP1. PMID 9555061, 18511927, 9054409, 9082452, 19019918. MetaNetX MNXR103046.
- palmitolate [extracellular] → palmitolate [cytosol]. MAR00225, encoded by SLC27A6 or FABP3 or SLC27A1 or CD36 or SLC27A3 or FABP2 or FABP1 or FABP7 or FABP5 or SLC27A4 or FABP6 or FABP4 or FABP12 or FABP9. PMID 12856180, 12883891, 11023036, 1554704, 18021224, 4553030, 793184, 8725559, 8781017, 12739169. MetaNetX MNXR99102. Closed in the default model.
- ATP [cytosol] + H2O [cytosol] + palmitolate [cytosol] → ADP [cytosol] + H+ [cytosol] + palmitolate [extracellular] + Pi [cytosol]. MAR00231, encoded by ABCA1. PMID 16858612. MetaNetX MNXR105495. Closed in the default model.
- Pi [mitochondria] + succinate [cytosol] → Pi [cytosol] + succinate [mitochondria]. MAR04862, encoded by SLC25A10. PMID 14598172, 10585886, 4424886, 4441366, 5099217, 8329439. MetaNetX MNXR104626.
- succinate [cytosol] ⇌ succinate [peroxisome]. MAR06987, no gene assigned.
- estrone 3-sulfate [cytosol] → estrone 3-sulfate [endoplasmic reticulum]. MAR07944, no gene assigned. Closed in the default model.
- ATP [cytosol] + estrone 3-sulfate [cytosol] + H2O [cytosol] → ADP [cytosol] + estrone 3-sulfate [extracellular] + H+ [cytosol] + Pi [cytosol]. Estrone-Sulphate Transport by ABCa11, encoded by ABCC11. Rhea 61349, 61348.
- estrone 3-sulfate [extracellular] + HCO3- [cytosol] → estrone 3-sulfate [cytosol] + HCO3- [extracellular]. MAR06129, encoded by SLCO1A2 or SLCO4A1 or SLCO1B3 or SLCO1B1 or SLCO2B1 or SLCO1C1 or SLCO3A1. MetaNetX MNXR97961. Closed in the default model.
- estrone 3-sulfate [extracellular] + glutathionyl-leukotriene C4 [cytosol] + HCO3- [cytosol] → estrone 3-sulfate [cytosol] + glutathionyl-leukotriene C4 [extracellular] + HCO3- [extracellular]. MAR06130, encoded by SLCO1B1. PMID 14579113, 11076396. MetaNetX MNXR106121. Closed in the default model.
- estrone 3-sulfate [extracellular] + HCO3- [cytosol] + S-glutathionyl-2-4-dinitrobenzene [cytosol] → estrone 3-sulfate [cytosol] + HCO3- [extracellular] + S-glutathionyl-2-4-dinitrobenzene [extracellular]. MAR06131, encoded by SLCO1B1. PMID 14579113, 11076396. MetaNetX MNXR106122. Closed in the default model.
- estrone 3-sulfate [extracellular] + HCO3- [cytosol] + S-glutathionyl-ethacrynic acid [cytosol] → estrone 3-sulfate [cytosol] + HCO3- [extracellular] + S-glutathionyl-ethacrynic acid [extracellular]. MAR06132, encoded by SLCO1B1. PMID 14579113, 11076396. MetaNetX MNXR106123. Closed in the default model.
- estrone 3-sulfate [extracellular] → estrone 3-sulfate [cytosol]. MAR06248, encoded by SLCO2B1. PMID 12883891, 12856180, 11023036, 1554704, 18021224, 4553030, 793184, 8725559, 8781017, 12739169. MetaNetX MNXR106234. Closed in the default model.
- estrone 3-sulfate [extracellular] + 2 Na+ [extracellular] → estrone 3-sulfate [cytosol] + 2 Na+ [cytosol]. MAR07946, encoded by SLC10A1 or SLC10A2. MetaNetX MNXR97964. Closed in the default model.
- ATP [cytosol] + estrone 3-sulfate [extracellular] + H2O [cytosol] → ADP [cytosol] + estrone 3-sulfate [cytosol] + H+ [cytosol] + Pi [cytosol]. Estrone-Sulphate Transport by ABCa8, encoded by ABCA8. Rhea 65957, 65956. Closed in the default model.
- acetoacetate [cytosol] + H+ [cytosol] → acetoacetate [mitochondria] + H+ [mitochondria]. MAR04977, encoded by SLC16A1. PMID 12739169, 18305372. MetaNetX MNXR95207.
- acetoacetate [cytosol] ⇌ acetoacetate [peroxisome]. Acetoacetate Intracellular Transport Unknown Mechanism (EC 2.3.1.16), no gene assigned. Rhea 29754, 29751; MetaNetX MNXR95208.
- (R)-3-hydroxybutanoate [cytosol] + H+ [cytosol] → (R)-3-hydroxybutanoate [mitochondria] + H+ [mitochondria]. MAR05016, encoded by SLC16A1. PMID 12739169, 18305372. MetaNetX MNXR96249.
- (R)-3-hydroxybutanoate [mitochondria] + H+ [inner mitochondria] → (R)-3-hydroxybutanoate [cytosol] + H+ [mitochondria]. MAR05015, no gene assigned. MetaNetX MNXR96249.
- L-2-aminoadipate [extracellular] ⇌ L-2-aminoadipate [cytosol]. Transport of L-2-Aminoadipate, no gene assigned.
- ATP [cytosol] + GSH [cytosol] + H2O [cytosol] → ADP [cytosol] + GSH [extracellular] + H+ [cytosol] + Pi [cytosol]. MAR05442, encoded by ABCC5. Rhea 29788, 29787; MetaNetX MNXR100447.
- bilirubin-bisglucuronoside [extracellular] + GSH [cytosol] + HCO3- [cytosol] → bilirubin-bisglucuronoside [cytosol] + GSH [extracellular] + HCO3- [extracellular]. MAR06104, encoded by SLCO1B1. PMID 11076394, 11076396, 14579113. MetaNetX MNXR106096. Closed in the default model.
- bilirubin-bisglucuronoside [cytosol] ⇌ bilirubin-bisglucuronoside [extracellular]. MAR06250, encoded by SLC22A10. PMID 12883891, 12856180, 11023036, 1554704, 18021224, 4553030, 793184, 8725559, 8781017, 12739169. MetaNetX MNXR96253.
- bilirubin-bisglucuronoside [extracellular] + glutathionyl-leukotriene C4 [cytosol] + HCO3- [cytosol] → bilirubin-bisglucuronoside [cytosol] + glutathionyl-leukotriene C4 [extracellular] + HCO3- [extracellular]. MAR06136, encoded by SLCO1B1. PMID 14579113, 11076396. MetaNetX MNXR106127. Closed in the default model.
- bilirubin-bisglucuronoside [cytosol] ⇌ bilirubin-bisglucuronoside [endoplasmic reticulum]. Glucuronidated Compound Transport, no gene assigned. MetaNetX MNXR96253.
- ATP [endoplasmic reticulum] + bilirubin-bisglucuronoside [endoplasmic reticulum] + H2O [endoplasmic reticulum] → ADP [endoplasmic reticulum] + bilirubin-bisglucuronoside [extracellular] + H+ [endoplasmic reticulum] + Pi [endoplasmic reticulum]. MAR01895, encoded by ABCC2 or ABCC1 or ABCC3. PMID 16983557, 16847695. MetaNetX MNXR96252. Closed in the default model.
- bilirubin-bisglucuronoside [extracellular] + HCO3- [cytosol] + S-glutathionyl-2-4-dinitrobenzene [cytosol] → bilirubin-bisglucuronoside [cytosol] + HCO3- [extracellular] + S-glutathionyl-2-4-dinitrobenzene [extracellular]. MAR06137, encoded by SLCO1B1. PMID 14579113, 11076396. MetaNetX MNXR106128. Closed in the default model.
- bilirubin-bisglucuronoside [extracellular] + HCO3- [cytosol] + S-glutathionyl-ethacrynic acid [cytosol] → bilirubin-bisglucuronoside [cytosol] + HCO3- [extracellular] + S-glutathionyl-ethacrynic acid [extracellular]. MAR06138, encoded by SLCO1B1. PMID 14579113, 11076396. MetaNetX MNXR106129. Closed in the default model.
- bilirubin-bisglucuronoside [extracellular] + HCO3- [cytosol] → bilirubin-bisglucuronoside [cytosol] + HCO3- [extracellular]. MAR08631, encoded by SLCO1B1. MetaNetX MNXR96251. Closed in the default model.
- GSH [cytosol] + HCO3- [cytosol] + thromboxane B2 [extracellular] → GSH [extracellular] + HCO3- [extracellular] + thromboxane B2 [cytosol]. MAR06105, encoded by SLCO1B1. PMID 11076394, 11076396, 14579113. MetaNetX MNXR106097. Closed in the default model.
- thromboxane B2 [cytosol] ⇌ thromboxane B2 [extracellular]. MAR06253, encoded by SLC22A10. PMID 12883891, 12856180, 11023036, 1554704, 18021224, 4553030, 793184, 8725559, 8781017, 12739169. Rhea 50995, 50992; MetaNetX MNXR106236.
- glutathionyl-leukotriene C4 [cytosol] + HCO3- [cytosol] + thromboxane B2 [extracellular] → glutathionyl-leukotriene C4 [extracellular] + HCO3- [extracellular] + thromboxane B2 [cytosol]. MAR06145, encoded by SLCO1B1. PMID 14579113, 11076396. MetaNetX MNXR106136. Closed in the default model.
- thromboxane B2 [cytosol] → thromboxane B2 [endoplasmic reticulum]. Transport of Thromboxane B2, no gene assigned. Rhea 50995, 50992; MetaNetX MNXR106236. Closed in the default model.
- ATP [cytosol] + H2O [cytosol] + thromboxane B2 [cytosol] → ADP [cytosol] + H+ [cytosol] + Pi [cytosol] + thromboxane B2 [extracellular]. Transport of Thromboxane B2, no gene assigned. PMID 15070098. MetaNetX MNXR163125. Closed in the default model.
- HCO3- [cytosol] + S-glutathionyl-2-4-dinitrobenzene [cytosol] + thromboxane B2 [extracellular] → HCO3- [extracellular] + S-glutathionyl-2-4-dinitrobenzene [extracellular] + thromboxane B2 [cytosol]. MAR06146, encoded by SLCO1B1. PMID 14579113, 11076396. MetaNetX MNXR106137. Closed in the default model.
- HCO3- [cytosol] + S-glutathionyl-ethacrynic acid [cytosol] + thromboxane B2 [extracellular] → HCO3- [extracellular] + S-glutathionyl-ethacrynic acid [extracellular] + thromboxane B2 [cytosol]. MAR06147, encoded by SLCO1B1. PMID 14579113, 11076396. MetaNetX MNXR106138. Closed in the default model.
- GSH [cytosol] + HCO3- [cytosol] + leukotriene E4 [extracellular] → GSH [extracellular] + HCO3- [extracellular] + leukotriene E4 [cytosol]. MAR06106, encoded by SLCO1B1. PMID 11076394, 11076396, 14579113. MetaNetX MNXR106098. Closed in the default model.
- leukotriene E4 [cytosol] ⇌ leukotriene E4 [extracellular]. MAR01086, encoded by SLC22A10. PMID 12883891, 12856180, 11023036, 1554704, 18021224, 4553030, 793184, 8725559, 8781017, 12739169.
- glutathionyl-leukotriene C4 [cytosol] + HCO3- [cytosol] + leukotriene E4 [extracellular] → glutathionyl-leukotriene C4 [extracellular] + HCO3- [extracellular] + leukotriene E4 [cytosol]. MAR06154, encoded by SLCO1B1. PMID 14579113, 11076396. MetaNetX MNXR106145. Closed in the default model.
- leukotriene E4 [cytosol] → leukotriene E4 [peroxisome]. MAR01286, no gene assigned.
- leukotriene E4 [cytosol] ⇌ leukotriene E4 [nucleus]. MAR01089, no gene assigned.
- HCO3- [cytosol] + leukotriene E4 [extracellular] + S-glutathionyl-2-4-dinitrobenzene [cytosol] → HCO3- [extracellular] + leukotriene E4 [cytosol] + S-glutathionyl-2-4-dinitrobenzene [extracellular]. MAR06155, encoded by SLCO1B1. PMID 14579113, 11076396. MetaNetX MNXR106146. Closed in the default model.
- HCO3- [cytosol] + leukotriene E4 [extracellular] + S-glutathionyl-ethacrynic acid [cytosol] → HCO3- [extracellular] + leukotriene E4 [cytosol] + S-glutathionyl-ethacrynic acid [extracellular]. MAR06156, encoded by SLCO1B1. PMID 14579113, 11076396. MetaNetX MNXR106147. Closed in the default model.
- bilirubin-monoglucuronoside [extracellular] + GSH [cytosol] + HCO3- [cytosol] → bilirubin-monoglucuronoside [cytosol] + GSH [extracellular] + HCO3- [extracellular]. MAR06107, encoded by SLCO1B1. PMID 11076394, 11076396, 14579113. MetaNetX MNXR106099. Closed in the default model.
- bilirubin-monoglucuronoside [cytosol] → bilirubin-monoglucuronoside [extracellular]. MAR06258, encoded by SLC22A10. PMID 12883891, 12856180, 11023036, 1554704, 18021224, 4553030, 793184, 8725559, 8781017, 12739169. MetaNetX MNXR96257. Closed in the default model.
- bilirubin-monoglucuronoside [extracellular] + glutathionyl-leukotriene C4 [cytosol] + HCO3- [cytosol] → bilirubin-monoglucuronoside [cytosol] + glutathionyl-leukotriene C4 [extracellular] + HCO3- [extracellular]. MAR06160, encoded by SLCO1B1. PMID 14579113, 11076396. MetaNetX MNXR106151. Closed in the default model.
- ATP [cytosol] + bilirubin-monoglucuronoside [cytosol] + H2O [cytosol] → ADP [cytosol] + bilirubin-monoglucuronoside [extracellular] + H+ [cytosol] + Pi [cytosol]. MAR08633, encoded by ABCC1. MetaNetX MNXR96256. Closed in the default model.
- bilirubin-monoglucuronoside [extracellular] + HCO3- [cytosol] + S-glutathionyl-2-4-dinitrobenzene [cytosol] → bilirubin-monoglucuronoside [cytosol] + HCO3- [extracellular] + S-glutathionyl-2-4-dinitrobenzene [extracellular]. MAR06161, encoded by SLCO1B1. PMID 14579113, 11076396. MetaNetX MNXR106152. Closed in the default model.
- bilirubin-monoglucuronoside [cytosol] → bilirubin-monoglucuronoside [endoplasmic reticulum]. Glucuronidated Compound Transport, no gene assigned. MetaNetX MNXR96257. Closed in the default model.
- ATP [endoplasmic reticulum] + bilirubin-monoglucuronoside [endoplasmic reticulum] + H2O [endoplasmic reticulum] → ADP [endoplasmic reticulum] + bilirubin-monoglucuronoside [extracellular] + H+ [endoplasmic reticulum] + Pi [endoplasmic reticulum]. MAR01897, encoded by ABCC2 or ABCC1. PMID 16983557, 16847695. Closed in the default model.
- bilirubin-monoglucuronoside [extracellular] + HCO3- [cytosol] + S-glutathionyl-ethacrynic acid [cytosol] → bilirubin-monoglucuronoside [cytosol] + HCO3- [extracellular] + S-glutathionyl-ethacrynic acid [extracellular]. MAR06162, encoded by SLCO1B1. PMID 14579113, 11076396. MetaNetX MNXR106153. Closed in the default model.
- bilirubin-monoglucuronoside [extracellular] + HCO3- [cytosol] → bilirubin-monoglucuronoside [cytosol] + HCO3- [extracellular]. MAR08632, encoded by SLCO1B3 or SLCO1B1. MetaNetX MNXR96255. Closed in the default model.
- arachidonate [extracellular] + GSH [cytosol] + HCO3- [cytosol] → arachidonate [cytosol] + GSH [extracellular] + HCO3- [extracellular]. MAR06218, encoded by SLCO2A1. PMID 11076394, 11076396, 14579113. MetaNetX MNXR106210. Closed in the default model.
- arachidonate [cytosol] + ATP [cytosol] + H2O [cytosol] → ADP [cytosol] + arachidonate [extracellular] + H+ [cytosol] + Pi [cytosol]. MAR00411, encoded by ABCA1. PMID 16858612. MetaNetX MNXR105486. Closed in the default model.
- arachidonate [extracellular] → arachidonate [cytosol]. MAR00408, encoded by SLC27A6 or FABP3 or SLC27A1 or CD36 or SLC27A3 or FABP2 or FABP1 or FABP7 or FABP5 or SLC27A4 or FABP6 or FABP4 or FABP12 or FABP9. PMID 12883891, 12856180, 11023036, 1554704, 18021224, 4553030, 793184, 8725559, 8781017, 12739169. MetaNetX MNXR95918.
- arachidonate [cytosol] ⇌ arachidonate [nucleus]. MAR00984, no gene assigned.
- arachidonate [cytosol] + ATP [cytosol] + H2O [cytosol] → ADP [cytosol] + arachidonate [peroxisome] + H+ [cytosol] + Pi [cytosol]. ATP-Binding Cassette (ABC) Tcdb:3.A.1.203.3, encoded by ABCD1. PMID 18619829. MetaNetX MNXR105486.